cerevisiaeMod2 (notblank/Sacaromises-B-and-C): Other Amino Acid Metabolism
Organism: Saccharomyces cerevisiae S288C
7 reactions and 9 genes.
The model file names no subsystems; reactions are grouped by the subsystem or pathway that their identifiers have in BiGG, VMH, KEGG or MetaCyc, so a group may be only a fragment of its pathway.

1. 4 acetamidobutyrate deacetylase (AABTN), EC 3.5.1.63
   4 Acetamidobutanoate + H2O -> 4-Aminobutanoate + Acetate  (cytosol)

2. Aminobutyraldehyde dehydrogenase  mitochondrial (ABUTDm), EC 1.2.1.-, 1.2.1.19, 1.2.1.3
   4-Aminobutanal + H2O + NAD+ -> 4-Aminobutanoate + 2 H+ + NADH  (mitochondria)
   Genes: ALD4 [YOR374W] or ALD5 [YER073W]

3. Glycylpeptide N tetradecanoyltransferase (GLPT), EC 2.3.1.97
   Glycylpeptide + Tetradecanoyl-CoA (n-C14:0CoA) -> CoA + N Tetradecanoylglycylpeptide  (cytosol)
   Genes: NMT1 [YLR195C]

4. Nitrilase (NTRLASE2), EC 3.5.5.1
   Alpha Aminopropiononitrile + 2 H2O -> L-Alanine + Ammonium  (cytosol)
   Genes: NIT1 [YIL164C] or NIT2 [YJL126W] or NIT3 [YLR351C]

5. G glutamyltransferase (GTMLT), EC 2.3.2.2
   L-Alanine + Reduced glutathione -> Cys Gly + 5 L Glutamyl L alanine  (cytosol)
   Genes: ECM38 [YLR299W]

6. Nitrilase (NTRLASE3), EC 3.5.5.1
   Gamma Amino gamma cyanobutanoate + 2 H2O -> L-Glutamate + Ammonium  (cytosol)
   Genes: NIT1 [YIL164C] or NIT3 [YLR351C] or NIT2 [YJL126W]

7. Peptide alpha N acetyltransferase (PEPAT), EC 2.3.1.88
   Acetyl-CoA + Peptide -> Nalpha Acetylpeptide + CoA + H+  (cytosol)
   Genes: NAT1 [YDL040C] or NAT2 [YGR147C]

Genes: ALD4, ALD5, NMT1, ECM38, NIT1, NIT2, NIT3, NAT1, NAT2